Cardiolipin Biosynthesis CL(11:0/13:0/a-13:0/a-17:0) (SMP0183692)

Organism: Homo sapiens
Category: Metabolite Pathway / Metabolic

Summary
Cardiolipin (CL) is an important component of the inner mitochondrial membrane where it constitutes about 20% of the total lipid composition. It is essential for the optimal function of numerous enzymes that are involved in mitochondrial energy metabolism (Wikipedia). Cardiolipin biosynthesis occurs mainly in the mitochondria, but there also exists an alternative synthesis route for CDP-diacylglycerol that takes place in the endoplasmic reticulum. This second route may supplement this pathway. All membrane-localized enzymes are coloured dark green in the image. First, dihydroxyacetone phosphate (or glycerone phosphate) from glycolysis is used by the cytosolic enzyme glycerol-3-phosphate dehydrogenase [NAD(+)] to synthesize sn-glycerol 3-phosphate. Second, the mitochondrial outer membrane enzyme glycerol-3-phosphate acyltransferase esterifies an acyl-group to the sn-1 position of sn-glycerol 3-phosphate to form 1-acyl-sn-glycerol 3-phosphate (lysophosphatidic acid or LPA). Third, the enzyme 1-acyl-sn-glycerol-3-phosphate acyltransferase converts LPA into phosphatidic acid (PA or 1,2-diacyl-sn-glycerol 3-phosphate) by esterifying an acyl-group to the sn-2 position of the glycerol backbone. PA is then transferred to the inner mitochondrial membrane to continue cardiolipin synthesis. Fourth, magnesium-dependent phosphatidate cytidylyltransferase catalyzes the conversion of PA into CDP-diacylglycerol. Fifth, CDP-diacylglycerol--glycerol-3-phosphate 3-phosphatidyltransferase synthesizes phosphatidylglycerophosphate (PGP). Sixth, phosphatidylglycerophosphatase and protein-tyrosine phosphatase dephosphorylates PGP to form phosphatidylglycerol (PG). Last, cardiolipin synthase catalyzes the synthesis of cardiolipin by transferring a phosphatidyl group from a second CDP-diacylglycerol to PG. It requires a divalent metal cation cofactor.

Reactions among these elements
1. Dihydroxyacetone phosphate + NADH => Glycerol 3-phosphate + NAD; catalyst: Glycerol-3-phosphate dehydrogenase [NAD(+)], cytoplasmic (GPD1)

Proteins
Glycerol-3-phosphate dehydrogenase [NAD(+)], cytoplasmic (GPD1, P21695); 1-Acyl-sn-glycerol-3-phosphate acyltransferase epsilon (AGPAT5, Q9NUQ2); Phosphatidate cytidylyltransferase 2 (CDS2, O95674); CDP-diacylglycerol--glycerol-3-phosphate 3-phosphatidyltransferase, mitochondrial (PGS1, Q32NB8); Phosphatidylglycerophosphatase and protein-tyrosine phosphatase 1 (PTPMT1, Q8WUK0); Cardiolipin synthase (CRLS1, Q9UJA2); Glycerol-3-phosphate acyltransferase

Genes in the diagram
GPAM

Metabolites
CDP-DG(a-13:0/a-17:0); Coenzyme A; Cytidine monophosphate; Cytidine triphosphate; Dihydroxyacetone phosphate; Glycerol 3-phosphate; Hydrogen Ion; NAD; NADH; PG(16:0/16:0); Phosphate; Pyrophosphate; Tridecanoyl-CoA; Undecanoyl-CoA; Water

References
PMID 16678169, PMID 21173190, PMID 22409430, PMID 16460752, PMID 24549054, PMID 7772607, PMID 14702039, PMID 17974005